SRR22360833_bin.19 (ParkinsonLab/Chicken_microbiome): xanthine and xanthosine salvage
Organism: an organism or community that the file does not name
13 reactions and 2 genes.

- Phosphate + Adenosine <=> Adenine + Ribose 1-phosphate in the cytosol. Adenosine:phosphate alpha-D-ribosyltransferase (EC 2.4.2.1), encoded by k141_39875_36173_36961. KEGG R01561; MetaNetX MNXR103343.
- Phosphate + Deoxyadenosine <=> Adenine + deoxyribose-1-phosphate in the cytosol. Deoxyadenosine:orthophosphate ribosyltransferase (EC 2.4.2.1), encoded by k141_39875_36173_36961. KEGG R02557; MetaNetX MNXR103344.
- Phosphate + Deoxyguanosine <=> Guanine + deoxyribose-1-phosphate in the cytosol. Deoxyguanosine:orthophosphate ribosyltransferase (EC 2.4.2.1), encoded by k141_39875_36173_36961. KEGG R01969; MetaNetX MNXR103346.
- PRPP + Guanine => H+ + PPi + GMP in the cytosol. GMP:diphosphate 5-phospho-alpha-D-ribosyltransferase (EC 2.4.2.22), no gene assigned. KEGG R01229; MetaNetX MNXR100409.
- Phosphate + Guanosine <=> Guanine + Ribose 1-phosphate in the cytosol. guanosine:phosphate alpha-D-ribosyltransferase (EC 2.4.2.1), encoded by k141_39875_36173_36961. KEGG R02147; MetaNetX MNXR103345.
- Phosphate + Inosine <=> HYXN + Ribose 1-phosphate in the cytosol. inosine:phosphate alpha-D-ribosyltransferase (EC 2.4.2.1), encoded by k141_39875_36173_36961. KEGG R01863; MetaNetX MNXR103347.
- Phosphate + Deoxyinosine <=> HYXN + deoxyribose-1-phosphate in the cytosol. Deoxyinosine:orthophosphate ribosyltransferase (EC 2.4.2.1), encoded by k141_39875_36173_36961. KEGG R02748; MetaNetX MNXR103348.
- Phosphate + Deoxyuridine <=> Uracil + deoxyribose-1-phosphate in the cytosol. deoxyuridine:orthophosphate 2-deoxy-D-ribosyltransferase (EC 2.4.2.1), encoded by k141_39875_36173_36961. KEGG R02484; MetaNetX MNXR97818.
- Phosphate + Nebularine <=> Ribose 1-phosphate + Purine in the cytosol. purine-nucleoside:phosphate ribosyltransferase (EC 2.4.2.1), encoded by k141_39875_36173_36961. KEGG R08368; MetaNetX MNXR103350.
- Phosphate + N-Ribosylnicotinamide => H+ + Ribose 1-phosphate + Nicotinamide in the cytosol. N-Ribosylnicotinamide:orthophosphate ribosyltransferase (EC 2.4.2.1), encoded by k141_39875_36173_36961. KEGG R02294; MetaNetX MNXR103048.
- Phosphate + Nicotinate D-ribonucleoside => H+ + Ribose 1-phosphate + Niacin in the cytosol. Nicotinate D-ribonucleoside:orthophosphate ribosyltransferase (EC 2.4.2.1), encoded by k141_39875_36173_36961. KEGG R02295; MetaNetX MNXR102011.
- Phosphate + Xanthosine => Ribose 1-phosphate + XAN in the cytosol. Xanthosine:orthophosphate ribosyltransferase (EC 2.4.2.1), encoded by k141_39875_36173_36961. KEGG R02297; MetaNetX MNXR103349.
- PRPP + XAN => H+ + PPi + XMP in the cytosol. XMP:pyrophosphate phosphoribosyltransferase (EC 2.4.2.22), encoded by k141_112510_10067_10642. KEGG R02142; MetaNetX MNXR105243.

Genes: k141_39875_36173_36961, k141_112510_10067_10642